Pentose and glucuronate interconversions in Homo sapiens
Subsystem of blankName (saracardoso/Metabolic_Models), a genome-scale metabolic model of Homo sapiens. It holds 15 reactions and 13 genes.

- D-xylose + H+ + NADPH <-> NADP+ + xylitol in the cytosol. MAR04592 (EC 1.1.1.21), encoded by AKR1B1 or AKR1B10.
- NAD+ + xylitol -> H+ + L-xylulose + NADH in the cytosol. MAR04591 (EC 1.1.1.15), encoded by PECR or MECR. PMID 13373783.
- H+ + L-xylulose + NADPH -> NADP+ + xylitol in the cytosol. MAR04590 (EC 1.1.1.10), encoded by DCXR. PMID 28341, 4397414, 6821187.
- NAD+ + xylitol -> D-xylulose + H+ + NADH in the cytosol. MAR04593 (EC 1.1.1.9), encoded by SORD.
- H+ + L-xylulose + NADH -> L-arabitol + NAD+ in the cytosol. MAR08342, no gene assigned. Closed in the default model.
- 3-dehydro-L-gulonate + H+ <-> CO2 + L-xylulose in the cytosol. MAR08353, no gene assigned.
- ADP + D-xylulose-5-phosphate + H+ -> ATP + D-xylulose in the cytosol. MAR04595 (EC 2.7.1.17), encoded by XYLB. Closed in the default model.
- H+ + L-arabinose + NADPH -> L-arabitol + NADP+ in the cytosol. MAR08341 (EC 1.1.1.21, 1.1.1.2), encoded by AKR7A2 or AKR1B1 or AKR1A1.
- glucuronate + H+ + NADPH -> L-gulonate + NADP+ in the endoplasmic reticulum. MAR08344, encoded by AKR1A1. Closed in the default model.
- 3-dehydro-L-gulonate + H+ + NADH <-> L-gulonate + NAD+ in the cytosol. MAR08352, encoded by CRYL1.
- glucuronate + H+ + NADPH <-> L-gulonate + NADP+ in the cytosol. MAR06537 (EC 1.1.1.2), encoded by AKR1A1. PMID 1748675.
- ATP + D-ribulose -> ADP + H+ + ribulose-5-phosphate in the cytosol. MAR08726, encoded by RBKS.
- H2O + UDP-glucuronate -> D-glucuronate 1-phosphate + 2 H+ + UMP in the cytosol. MAR08727 (EC 2.4.1.117), encoded by ALG5.
- D-glucuronate 1-phosphate + H2O -> glucuronate + Pi in the cytosol. MAR08728, no gene assigned.
- H2O + UDP-glucuronate -> glucuronate + H+ + UDP in the cytosol. MAR08729 (EC 4.1.1.35), encoded by UXS1.